Pathway: Biosynthesis of cofactors - Saccharomyces eubayanus
KEGG pathway seub01240
Organism: Saccharomyces eubayanus (Eukaryotes > Fungi > Ascomycetes > Saccharomycetes)
The steps and any description are KEGG's general ones. This genome's genes are matched to them by orthology.
Class: Pathway map

Riboflavin biosynthesis, fungi, GTP => riboflavin/FMN/FAD (module M00911, complete in this genome)
(1) GTP => 2,5-Diamino-6-(5-phospho-D-ribosylamino)pyrimidin-4(3H)-one. GTP + 4 H2O <=> Formate + 2,5-Diamino-6-(5-phospho-D-ribosylamino)pyrimidin-4(3H)-one + 2 Orthophosphate (R00425, EC 3.5.4.25). Catalysed by GTP cyclohydrolase II: DI49_0146.
(2) 2,5-Diamino-6-(5-phospho-D-ribosylamino)pyrimidin-4(3H)-one => 2,5-Diamino-6-(5-phospho-D-ribitylamino)pyrimidin-4(3H)-one. 2,5-Diamino-6-(5-phospho-D-ribosylamino)pyrimidin-4(3H)-one + NADH + H+ <=> 2,5-Diamino-6-(5-phospho-D-ribitylamino)pyrimidin-4(3H)-one + NAD+ (R09375, EC 1.1.1.302). Catalysed by 2,5-diamino-6-(ribosylamino)-4(3H)-pyrimidinone 5'-phosphate reductase: DI49_1181. Alternatively: 2,5-Diamino-6-(5-phospho-D-ribosylamino)pyrimidin-4(3H)-one + NADPH + H+ <=> 2,5-Diamino-6-(5-phospho-D-ribitylamino)pyrimidin-4(3H)-one + NADP+ (R09376, EC 1.1.1.302). Catalysed by 2,5-diamino-6-(ribosylamino)-4(3H)-pyrimidinone 5'-phosphate reductase: DI49_1181.
(3) 2,5-Diamino-6-(5-phospho-D-ribitylamino)pyrimidin-4(3H)-one => 5-Amino-6-(5'-phospho-D-ribitylamino)uracil. 2,5-Diamino-6-(5-phospho-D-ribitylamino)pyrimidin-4(3H)-one + H2O <=> 5-Amino-6-(5'-phospho-D-ribitylamino)uracil + Ammonia (R09377). Catalysed by tRNA pseudouridine32 synthase / 2,5-diamino-6-(5-phospho-D-ribitylamino)-pyrimidin-4(3H)-one deaminase: DI49_2338.
(4) 5-Amino-6-(5'-phospho-D-ribitylamino)uracil => 5-Amino-6-(1-D-ribitylamino)uracil. Reaction R07280. No gene is listed for this step.
(5) New starting compound: D-Ribulose 5-phosphate => L-3,4-Dihydroxybutan-2-one 4-phosphate. D-Ribulose 5-phosphate <=> L-3,4-Dihydroxybutan-2-one 4-phosphate + Formate (R07281, EC 4.1.99.12). Catalysed by 3,4-dihydroxy 2-butanone 4-phosphate synthase: DI49_0651.
(6) 5-Amino-6-(1-D-ribitylamino)uracil + L-3,4-Dihydroxybutan-2-one 4-phosphate => 6,7-Dimethyl-8-(D-ribityl)lumazine. 5-Amino-6-(1-D-ribitylamino)uracil + L-3,4-Dihydroxybutan-2-one 4-phosphate <=> 6,7-Dimethyl-8-(D-ribityl)lumazine + 2 H2O + Orthophosphate (R04457, EC 2.5.1.78). Catalysed by 6,7-dimethyl-8-ribityllumazine synthase: DI49_2265.
(7) 6,7-Dimethyl-8-(D-ribityl)lumazine => Riboflavin. 2 6,7-Dimethyl-8-(D-ribityl)lumazine <=> Riboflavin + 5-Amino-6-(1-D-ribitylamino)uracil (R00066, EC 2.5.1.9). Catalysed by riboflavin synthase: DI49_1281.
(8) Riboflavin => FMN. ATP + Riboflavin <=> ADP + FMN (R00549, EC 2.7.1.26). Catalysed by riboflavin kinase: DI49_0418.
(9) FMN => FAD. ATP + FMN <=> Diphosphate + FAD (R00161, EC 2.7.7.2). Catalysed by FAD synthetase: DI49_1018.

Heme biosynthesis, animals and fungi, glycine => heme (module M00868, complete in this genome)
(1) Glycine => 5-Aminolevulinate. Succinyl-CoA + Glycine <=> 5-Aminolevulinate + CoA + CO2 (R00830, EC 2.3.1.37). Catalysed by 5-aminolevulinate synthase: DI49_0413.
(2) 5-Aminolevulinate => Porphobilinogen. 2 5-Aminolevulinate <=> Porphobilinogen + 2 H2O (R00036, EC 4.2.1.24). Catalysed by porphobilinogen synthase: DI49_1926.
(3) Porphobilinogen => Hydroxymethylbilane. 4 Porphobilinogen + H2O <=> Hydroxymethylbilane + 4 Ammonia (R00084, EC 2.5.1.61). Catalysed by hydroxymethylbilane synthase: DI49_0877.
(4) Hydroxymethylbilane => Uroporphyrinogen III. Hydroxymethylbilane <=> Uroporphyrinogen III + H2O (R03165, EC 4.2.1.75). Catalysed by uroporphyrinogen-III synthase: DI49_5097.
(5) Uroporphyrinogen III => Coproporphyrinogen III. Uroporphyrinogen III <=> Coproporphyrinogen III + 4 CO2 (R03197, EC 4.1.1.37). Catalysed by uroporphyrinogen decarboxylase: DI49_0243.
(6) Coproporphyrinogen III => Protoporphyrinogen IX. Coproporphyrinogen III + Oxygen <=> Protoporphyrinogen IX + 2 CO2 + 2 H2O (R03220, EC 1.3.3.3). Catalysed by coproporphyrinogen III oxidase: DI49_0240.
(7) Protoporphyrinogen IX => Protoporphyrin. Protoporphyrinogen IX + 3 Oxygen <=> Protoporphyrin + 3 Hydrogen peroxide (R03222, EC 1.3.3.4). Catalysed by protoporphyrinogen/coproporphyrinogen III oxidase: DI49_1410.
(8) Protoporphyrin => Heme. Protoporphyrin + Fe2+ <=> Heme + 2 H+ (R00310, EC 4.98.1.1). Catalysed by protoporphyrin/coproporphyrin ferrochelatase: DI49_5009.

NAD biosynthesis, tryptophan => quinolinate => NAD (module M00912, complete in this genome)
(1) L-Tryptophan => L-Formylkynurenine. L-Tryptophan + Oxygen <=> L-Formylkynurenine (R00678, EC 1.13.11.52). Catalysed by indoleamine 2,3-dioxygenase: DI49_3089.
(2) L-Formylkynurenine => L-Kynurenine. L-Formylkynurenine + H2O <=> Formate + L-Kynurenine (R01959, EC 3.5.1.9). Catalysed by kynurenine formamidase: DI49_0598.
(3) L-Kynurenine => 3-Hydroxy-L-kynurenine. L-Kynurenine + Oxygen + NADPH + H+ <=> 3-Hydroxy-L-kynurenine + NADP+ + H2O (R01960, EC 1.14.13.9). Catalysed by kynurenine 3-monooxygenase: DI49_0091.
(4) 3-Hydroxy-L-kynurenine => 3-Hydroxyanthranilate. 3-Hydroxy-L-kynurenine + H2O <=> 3-Hydroxyanthranilate + L-Alanine (R02668, EC 3.7.1.3). Catalysed by kynureninase: DI49_3744.
(5) 3-Hydroxyanthranilate => 2-Amino-3-carboxymuconate semialdehyde. 3-Hydroxyanthranilate + Oxygen <=> 2-Amino-3-carboxymuconate semialdehyde (R02665, EC 1.13.11.6). Catalysed by 3-hydroxyanthranilate 3,4-dioxygenase: DI49_3037.
(6) 2-Amino-3-carboxymuconate semialdehyde => Quinolinate. Quinolinate + H2O <=> 2-Amino-3-carboxymuconate semialdehyde (R04293). Non-enzymatic.
(7) Quinolinate => Nicotinate D-ribonucleotide. Nicotinate D-ribonucleotide + Diphosphate + CO2 <=> Quinolinate + 5-Phospho-alpha-D-ribose 1-diphosphate (R03348, EC 2.4.2.19). Catalysed by nicotinate-nucleotide pyrophosphorylase (carboxylating): DI49_1708.
(8) Nicotinate D-ribonucleotide => Deamino-NAD+. ATP + Nicotinate D-ribonucleotide <=> Diphosphate + Deamino-NAD+ (R03005, EC 2.7.7.1, 2.7.7.18). Catalysed by nicotinamide mononucleotide adenylyltransferase: DI49_1975, DI49_3831.
(9) Deamino-NAD+ => NAD+. ATP + Deamino-NAD+ + L-Glutamine + H2O <=> AMP + Diphosphate + NAD+ + L-Glutamate (R00257, EC 6.3.5.1). Catalysed by NAD+ synthase (glutamine-hydrolysing): DI49_2479.

Ubiquinone biosynthesis, eukaryotes, 4-hydroxybenzoate + polyprenyl-PP => ubiquinone (module M00128, complete in this genome)
(1) 4-Hydroxybenzoate + all-trans-Polyprenyl diphosphate => 4-Hydroxy-3-polyprenylbenzoate. all-trans-Polyprenyl diphosphate + 4-Hydroxybenzoate <=> 4-Hydroxy-3-polyprenylbenzoate + Diphosphate (R05000, EC 2.5.1.39). Catalysed by 4-hydroxybenzoate polyprenyltransferase: DI49_4775.
(2) 4-Hydroxy-3-polyprenylbenzoate => 3,4-Dihydroxy-5-polyprenylbenzoate. 4-Hydroxy-3-polyprenylbenzoate + 2 Reduced [2Fe-2S] ferredoxin + Oxygen + 2 H+ <=> 3,4-Dihydroxy-5-polyprenylbenzoate + 2 Oxidized [2Fe-2S] ferredoxin + H2O (R08770, EC 1.14.15.45). Catalysed by 4-hydroxy-3-polyprenylbenzoate 5-hydroxylase / 2-methoxy-6-polyprenylphenol 4-hydroxylase: DI49_2219.
(3) 3,4-Dihydroxy-5-polyprenylbenzoate => 3-Methoxy-4-hydroxy-5-polyprenylbenzoate. 3,4-Dihydroxy-5-polyprenylbenzoate + S-Adenosyl-L-methionine <=> 3-Methoxy-4-hydroxy-5-polyprenylbenzoate + S-Adenosyl-L-homocysteine (R08771, EC 2.1.1.114). Catalysed by polyprenyldihydroxybenzoate methyltransferase / 3-demethylubiquinol 3-O-methyltransferase: DI49_2309.
(4) 3-Methoxy-4-hydroxy-5-polyprenylbenzoate => 2-Polyprenyl-6-methoxyphenol. 3-Methoxy-4-hydroxy-5-polyprenylbenzoate <=> 2-Polyprenyl-6-methoxyphenol + CO2 (R08772, EC 4.1.1.130). Catalysed by 4-hydroxy-3-methoxy-5-polyprenylbenzoate decarboxylase: DI49_0390.
(5) 2-Polyprenyl-6-methoxyphenol => 2-Methoxy-6-all-trans-polyprenyl-1,4-benzoquinol. 2-Polyprenyl-6-methoxyphenol + 2 Reduced [2Fe-2S] ferredoxin + Oxygen + 2 H+ <=> 2-Methoxy-6-all-trans-polyprenyl-1,4-benzoquinol + 2 Oxidized [2Fe-2S] ferredoxin + H2O (R13426, EC 1.14.15.46). Catalysed by 4-hydroxy-3-polyprenylbenzoate 5-hydroxylase / 2-methoxy-6-polyprenylphenol 4-hydroxylase: DI49_2219.
(6) 2-Methoxy-6-all-trans-polyprenyl-1,4-benzoquinol => 5-Methoxy-2-methyl-3-(all-trans-polyprenyl)benzene-1,4-diol. S-Adenosyl-L-methionine + 2-Methoxy-6-all-trans-polyprenyl-1,4-benzoquinol <=> S-Adenosyl-L-homocysteine + 5-Methoxy-2-methyl-3-(all-trans-polyprenyl)benzene-1,4-diol (R09737, EC 2.1.1.201). Catalysed by 2-methoxy-6-polyprenyl-1,4-benzoquinol methylase: DI49_3982.
(7) 5-Methoxy-2-methyl-3-(all-trans-polyprenyl)benzene-1,4-diol => 2-Polyprenyl-3-methyl-6-methoxy-1,4-benzoquinone. Reaction R13456. No gene is listed for this step.
(8) 2-Polyprenyl-3-methyl-6-methoxy-1,4-benzoquinone => 2-Polyprenyl-3-methyl-5-hydroxy-6-methoxy-1,4-benzoquinone. 2-Polyprenyl-3-methyl-6-methoxy-1,4-benzoquinone + NADH + Oxygen <=> 2-Polyprenyl-3-methyl-5-hydroxy-6-methoxy-1,4-benzoquinone + NAD+ + H2O (R13408, EC 1.14.13.253). Catalysed by 3-demethoxyubiquinone 3-hydroxylase (NADH): DI49_4960.
(9) 2-Polyprenyl-3-methyl-5-hydroxy-6-methoxy-1,4-benzoquinone => Ubiquinone. 2-Polyprenyl-3-methyl-5-hydroxy-6-methoxy-1,4-benzoquinone + S-Adenosyl-L-methionine <=> Ubiquinone + S-Adenosyl-L-homocysteine (R08781, EC 2.1.1.64). Catalysed by polyprenyldihydroxybenzoate methyltransferase / 3-demethylubiquinol 3-O-methyltransferase: DI49_2309.

De novo pyrimidine biosynthesis, glutamine (+ PRPP) => UMP (module M00051, complete in this genome)
(1) L-Glutamine => Carbamoyl phosphate. 2 ATP + L-Glutamine + HCO3- + H2O <=> 2 ADP + Orthophosphate + L-Glutamate + Carbamoyl phosphate (R00575, EC 6.3.5.5). Catalysed by carbamoyl-phosphate synthase large subunit: DI49_3119; carbamoyl-phosphate synthase small subunit: DI49_5122; carbamoyl-phosphate synthase / aspartate carbamoyltransferase: DI49_2892.
(2) Carbamoyl phosphate => N-Carbamoyl-L-aspartate. Carbamoyl phosphate + L-Aspartate <=> Orthophosphate + N-Carbamoyl-L-aspartate (R01397, EC 2.1.3.2). Catalysed by carbamoyl-phosphate synthase / aspartate carbamoyltransferase: DI49_2892.
(3) N-Carbamoyl-L-aspartate => (S)-Dihydroorotate. (S)-Dihydroorotate + H2O <=> N-Carbamoyl-L-aspartate (R01993, EC 3.5.2.3). Catalysed by dihydroorotase: DI49_3917.
(4) (S)-Dihydroorotate => Orotate. (S)-Dihydroorotate + Fumarate <=> Orotate + Succinate (R01867, EC 1.3.98.1). Catalysed by dihydroorotate dehydrogenase (fumarate): DI49_3169.
(5) Orotate + 5-Phospho-alpha-D-ribose 1-diphosphate => Orotidine 5'-phosphate. Orotidine 5'-phosphate + Diphosphate <=> Orotate + 5-Phospho-alpha-D-ribose 1-diphosphate (R01870, EC 2.4.2.10). Catalysed by orotate phosphoribosyltransferase: DI49_3986, DI49_4355.
(6) Orotidine 5'-phosphate => UMP. Orotidine 5'-phosphate <=> UMP + CO2 (R00965, EC 4.1.1.23). Catalysed by orotidine-5'-phosphate decarboxylase: DI49_1384.

Thiamine biosynthesis, pyridoxal-5P => TMP/thiamine/TPP (module M00898, complete in this genome)
(1) Glycine + NAD+ => ADP-5-ethyl-4-methylthiazole-2-carboxylate. NAD+ + Glycine + [Protein]-L-cysteine <=> ADP-5-ethyl-4-methylthiazole-2-carboxylate + Nicotinamide + [Protein]-dehydroalanine + 3 H2O (R10685, EC 2.4.2.60). Catalysed by cysteine-dependent adenosine diphosphate thiazole synthase: DI49_2107.
(2) ADP-5-ethyl-4-methylthiazole-2-carboxylate => 2-(2-Carboxy-4-methylthiazol-5-yl)ethyl phosphate. Reaction R10711. No gene is listed for this step.
(3) New starting compound: Pyridoxal phosphate => 4-Amino-2-methyl-5-(phosphooxymethyl)pyrimidine. Pyridoxal phosphate + L-Histidine <=> 4-Amino-2-methyl-5-(phosphooxymethyl)pyrimidine (R10686). Catalysed by pyrimidine precursor biosynthesis enzyme: DI49_5682.
(4) 4-Amino-2-methyl-5-(phosphooxymethyl)pyrimidine => 4-Amino-5-hydroxymethyl-2-methylpyrimidine diphosphate. ATP + 4-Amino-2-methyl-5-(phosphooxymethyl)pyrimidine <=> ADP + 4-Amino-5-hydroxymethyl-2-methylpyrimidine diphosphate (R04509, EC 2.7.4.7). Catalysed by hydroxymethylpyrimidine/phosphomethylpyrimidine kinase / thiaminase: DI49_2348, DI49_5212.
(5) 4-Amino-5-hydroxymethyl-2-methylpyrimidine diphosphate + 2-(2-Carboxy-4-methylthiazol-5-yl)ethyl phosphate => Thiamin monophosphate. 4-Amino-5-hydroxymethyl-2-methylpyrimidine diphosphate + 2-(2-Carboxy-4-methylthiazol-5-yl)ethyl phosphate <=> Thiamin monophosphate + Diphosphate + CO2 (R10712, EC 2.5.1.3). Catalysed by thiamine-phosphate diphosphorylase / hydroxyethylthiazole kinase: DI49_5254.
(6) Thiamin monophosphate => Thiamine. Thiamin monophosphate + H2O <=> Thiamine + Orthophosphate (R02135, EC 3.1.3.1). Catalysed by alkaline phosphatase: DI49_0645.
(7) Thiamine => Thiamin diphosphate. ATP + Thiamine <=> AMP + Thiamin diphosphate (R00619, EC 2.7.6.2). Catalysed by thiamine pyrophosphokinase: DI49_4978.

Adenine ribonucleotide biosynthesis, IMP => ADP,ATP (module M00049, complete in this genome)
(1) IMP => N6-(1,2-Dicarboxyethyl)-AMP. GTP + IMP + L-Aspartate <=> GDP + Orthophosphate + N6-(1,2-Dicarboxyethyl)-AMP (R01135, EC 6.3.4.4). Catalysed by adenylosuccinate synthase: DI49_4524.
(2) N6-(1,2-Dicarboxyethyl)-AMP => AMP. N6-(1,2-Dicarboxyethyl)-AMP <=> Fumarate + AMP (R01083, EC 4.3.2.2). Catalysed by adenylosuccinate lyase: DI49_3858.
(3) AMP => ADP. ATP + AMP <=> 2 ADP (R00127, EC 2.7.4.3). Catalysed by adenylate kinase: DI49_0408; adenylate kinase: DI49_0912. Alternatively: Nucleoside triphosphate + AMP <=> NDP + ADP (R00333, EC 2.7.4.10). Catalysed by nucleoside-triphosphate--adenylate kinase: DI49_1580.
(4) ADP => ATP. ATP + NDP <=> ADP + Nucleoside triphosphate (R00331, EC 2.7.4.6). Catalysed by nucleoside-diphosphate kinase: DI49_3307.

Pyrimidine ribonucleotide biosynthesis, UMP => UDP/UTP,CDP/CTP (module M00052, complete in this genome)
(1) UMP <=> UDP. ATP + UMP <=> ADP + UDP (R00158, EC 2.7.4.14). Catalysed by UMP-CMP kinase: DI49_3346.
(2) UDP <=> UTP. ATP + UDP <=> ADP + UTP (R00156, EC 2.7.4.6). Catalysed by nucleoside-diphosphate kinase: DI49_3307.
(3) UTP => CTP. ATP + UTP + Ammonia <=> ADP + Orthophosphate + CTP (R00571, EC 6.3.4.2). Catalysed by CTP synthase: DI49_0140, DI49_3113. Alternatively: ATP + UTP + L-Glutamine + H2O <=> ADP + Orthophosphate + CTP + L-Glutamate (R00573, EC 6.3.4.2). Catalysed by CTP synthase: DI49_0140, DI49_3113.
(4) CTP <=> CDP. ATP + CDP <=> ADP + CTP (R00570, EC 2.7.4.6). Catalysed by nucleoside-diphosphate kinase: DI49_3307.

Pantothenate biosynthesis, 2-oxoisovalerate/spermine => pantothenate (module M00913, complete in this genome)
(1) 3-Methyl-2-oxobutanoic acid => 2-Dehydropantoate. 5,10-Methylenetetrahydrofolate + 3-Methyl-2-oxobutanoic acid + H2O <=> Tetrahydrofolate + 2-Dehydropantoate (R01226, EC 2.1.2.11). Catalysed by 3-methyl-2-oxobutanoate hydroxymethyltransferase: DI49_1203.
(2) 2-Dehydropantoate => (R)-Pantoate. (R)-Pantoate + NADP+ <=> 2-Dehydropantoate + NADPH + H+ (R02472, EC 1.1.1.169). Catalysed by 2-dehydropantoate 2-reductase: DI49_2466.
(3) New starting compound: Spermine => 3-Aminopropanal. Spermine + Oxygen + H2O <=> Spermidine + 3-Aminopropanal + Hydrogen peroxide (R09076, EC 1.5.3.17). Catalysed by polyamine oxidase: DI49_4107.
(4) 3-Aminopropanal => beta-Alanine. 3-Aminopropanal + NAD+ + H2O <=> beta-Alanine + NADH + H+ (R00904, EC 1.2.1.3). Catalysed by aldehyde dehydrogenase (NAD+): DI49_1477, DI49_4199, DI49_4253, DI49_4254, DI49_5187, DI49_5398.
(5) (R)-Pantoate + beta-Alanine => Pantothenate. ATP + (R)-Pantoate + beta-Alanine <=> AMP + Diphosphate + Pantothenate (R02473, EC 6.3.2.1). Catalysed by pantoate--beta-alanine ligase: DI49_2642.

C1-unit interconversion, eukaryotes (module M00141, complete in this genome)
(1) Tetrahydrofolate => 5,10-Methylenetetrahydrofolate. 5,10-Methylenetetrahydrofolate + Glycine + H2O <=> Tetrahydrofolate + L-Serine (R00945, EC 2.1.2.1). Catalysed by glycine hydroxymethyltransferase: DI49_1288, DI49_3586.
(2) 5,10-Methylenetetrahydrofolate <=> 5,10-Methenyltetrahydrofolate. 5,10-Methylenetetrahydrofolate + NADP+ <=> 5,10-Methenyltetrahydrofolate + NADPH (R01220, EC 1.5.1.5). Catalysed by methylenetetrahydrofolate dehydrogenase (NADP+) / methenyltetrahydrofolate cyclohydrolase / formyltetrahydrofolate synthetase: DI49_1117, DI49_2171.
(3) 5,10-Methenyltetrahydrofolate <=> 10-Formyltetrahydrofolate. 5,10-Methenyltetrahydrofolate + H2O <=> 10-Formyltetrahydrofolate + H+ (R01655, EC 3.5.4.9). Catalysed by methylenetetrahydrofolate dehydrogenase (NADP+) / methenyltetrahydrofolate cyclohydrolase / formyltetrahydrofolate synthetase: DI49_1117, DI49_2171.
(4) 10-Formyltetrahydrofolate => Tetrahydrofolate. Tetrahydrofolate + Formate + ATP <=> ADP + Orthophosphate + 10-Formyltetrahydrofolate (R00943, EC 6.3.4.3). Catalysed by methylenetetrahydrofolate dehydrogenase (NADP+) / methenyltetrahydrofolate cyclohydrolase / formyltetrahydrofolate synthetase: DI49_1117, DI49_2171.

Lipoic acid biosynthesis, eukaryotes, octanoyl-ACP => dihydrolipoyl-H (module M00882, complete in this genome)
(1) Octanoyl-[acp] => [Glycine cleavage system H]-N6-octanoyl-L-lysine. Octanoyl-[acp] + Glycine cleavage system H <=> [Glycine cleavage system H]-N6-octanoyl-L-lysine + Acyl-carrier protein (R12428, EC 2.3.1.181). Catalysed by lipoyl(octanoyl) transferase 2: DI49_3749.
(2) [Glycine cleavage system H]-N6-octanoyl-L-lysine => Dihydrolipoylprotein. [Glycine cleavage system H]-N6-octanoyl-L-lysine + [Fe-S] cluster scaffold protein carrying a [4Fe-4S]2+ cluster + 2 S-Adenosyl-L-methionine + 2 Reduced [2Fe-2S] ferredoxin + 8 H+ <=> Dihydrolipoylprotein + [Fe-S] cluster scaffold protein + 2 Hydrogen sulfide + 4 Fe2+ + 2 L-Methionine + 2 5'-Deoxyadenosine + 2 Oxidized [2Fe-2S] ferredoxin (R12424, EC 2.8.1.8). Catalysed by lipoyl synthase: DI49_5027.

Lipoic acid biosynthesis, octanoyl-CoA => dihydrolipoyl-E2 (module M00884, complete in this genome)
(1) Octanoyl-CoA => [Lipoyl-carrier protein E2]-N6-octanoyl-L-lysine. Octanoyl-CoA + Lipoyl-carrier protein E2 <=> [Lipoyl-carrier protein E2]-N6-octanoyl-L-lysine + CoA (R12431, EC 2.3.1.-). Catalysed by octanoyl-CoA:protein transferase: DI49_2969.
(2) [Lipoyl-carrier protein E2]-N6-octanoyl-L-lysine => Enzyme N6-(dihydrolipoyl)lysine. [Lipoyl-carrier protein E2]-N6-octanoyl-L-lysine + [Fe-S] cluster scaffold protein carrying a [4Fe-4S]2+ cluster + 2 S-Adenosyl-L-methionine + 2 Reduced [2Fe-2S] ferredoxin + 8 H+ <=> Enzyme N6-(dihydrolipoyl)lysine + [Fe-S] cluster scaffold protein + 2 Hydrogen sulfide + 4 Fe2+ + 2 L-Methionine + 2 5'-Deoxyadenosine + 2 Oxidized [2Fe-2S] ferredoxin (R12423, EC 2.8.1.8). Catalysed by lipoyl synthase: DI49_5027.

Tetrahydrofolate biosynthesis, GTP => THF (module M00126, partly present)
(1) GTP => Formamidopyrimidine nucleoside triphosphate. GTP + H2O <=> Formamidopyrimidine nucleoside triphosphate (R00428, EC 3.5.4.16). Catalysed by GTP cyclohydrolase IA: DI49_2230.
(2) Formamidopyrimidine nucleoside triphosphate => 2,5-Diaminopyrimidine nucleoside triphosphate. Formamidopyrimidine nucleoside triphosphate + H2O <=> 2,5-Diaminopyrimidine nucleoside triphosphate + Formate (R05046, EC 3.5.4.16). Catalysed by GTP cyclohydrolase IA: DI49_2230.
(3) 2,5-Diaminopyrimidine nucleoside triphosphate <=> 2,5-Diamino-6-(5'-triphosphoryl-3',4'-trihydroxy-2'-oxopentyl)-amino-4-oxopyrimidine (R05048, EC 3.5.4.16). Catalysed by GTP cyclohydrolase IA: DI49_2230.
(4) 2,5-Diamino-6-(5'-triphosphoryl-3',4'-trihydroxy-2'-oxopentyl)-amino-4-oxopyrimidine => 7,8-Dihydroneopterin 3'-triphosphate. 7,8-Dihydroneopterin 3'-triphosphate + H2O <=> 2,5-Diamino-6-(5'-triphosphoryl-3',4'-trihydroxy-2'-oxopentyl)-amino-4-oxopyrimidine (R04639, EC 3.5.4.16). Catalysed by GTP cyclohydrolase IA: DI49_2230.
(5) 7,8-Dihydroneopterin 3'-triphosphate => Dihydroneopterin phosphate. Reaction R04638. No gene is listed for this step.
(6) Dihydroneopterin phosphate => 7,8-Dihydroneopterin. Reaction R04621. No gene is listed for this step.
* Alternative to steps 5-6: 7,8-Dihydroneopterin 3'-triphosphate => 7,8-Dihydroneopterin. 7,8-Dihydroneopterin 3'-triphosphate + 3 H2O <=> 7,8-Dihydroneopterin + 3 Orthophosphate (R04620, EC 3.1.3.1). Catalysed by alkaline phosphatase: DI49_0645.
(7) 7,8-Dihydroneopterin => 6-(Hydroxymethyl)-7,8-dihydropterin. 7,8-Dihydroneopterin <=> Glycolaldehyde + 6-(Hydroxymethyl)-7,8-dihydropterin (R03504, EC 4.1.2.25). Catalysed by dihydroneopterin aldolase / 2-amino-4-hydroxy-6-hydroxymethyldihydropteridine diphosphokinase / dihydropteroate synthase: DI49_4491.
(8) 6-(Hydroxymethyl)-7,8-dihydropterin => 6-Hydroxymethyl-7,8-dihydropterin diphosphate. ATP + 6-(Hydroxymethyl)-7,8-dihydropterin <=> AMP + 6-Hydroxymethyl-7,8-dihydropterin diphosphate (R03503, EC 2.7.6.3). Catalysed by dihydroneopterin aldolase / 2-amino-4-hydroxy-6-hydroxymethyldihydropteridine diphosphokinase / dihydropteroate synthase: DI49_4491.
(9) From the product of step 7: 6-(Hydroxymethyl)-7,8-dihydropterin => Dihydropteroate. 6-(Hydroxymethyl)-7,8-dihydropterin + 4-Aminobenzoate <=> Dihydropteroate + H2O (R03066, EC 2.5.1.15). Catalysed by dihydroneopterin aldolase / 2-amino-4-hydroxy-6-hydroxymethyldihydropteridine diphosphokinase / dihydropteroate synthase: DI49_4491.
(10) From the product of step 8: 6-Hydroxymethyl-7,8-dihydropterin diphosphate => Dihydropteroate. 6-Hydroxymethyl-7,8-dihydropterin diphosphate + 4-Aminobenzoate <=> Diphosphate + Dihydropteroate (R03067, EC 2.5.1.15). Catalysed by dihydroneopterin aldolase / 2-amino-4-hydroxy-6-hydroxymethyldihydropteridine diphosphokinase / dihydropteroate synthase: DI49_4491.
(11) Dihydropteroate => Dihydrofolate. ATP + Dihydropteroate + L-Glutamate <=> ADP + Orthophosphate + Dihydrofolate (R02237, EC 6.3.2.12, 6.3.2.17). Catalysed by folylpolyglutamate synthase: DI49_5063; dihydrofolate synthase: DI49_3247, DI49_4202.
(12) Dihydrofolate <=> Tetrahydrofolate. Tetrahydrofolate + NAD+ <=> Dihydrofolate + NADH + H+ (R00936, EC 1.5.1.3). Catalysed by dihydrofolate reductase: DI49_5060. Alternatively: Tetrahydrofolate + NADP+ <=> Dihydrofolate + NADPH + H+ (R00939, EC 1.5.1.3). Catalysed by dihydrofolate reductase: DI49_5060.

Siroheme biosynthesis, glutamyl-tRNA => siroheme (module M00846, partly present)
(1) L-Glutamyl-tRNA(Glu) => (S)-4-Amino-5-oxopentanoate. Reaction R04109. No gene is listed for this step.
(2) (S)-4-Amino-5-oxopentanoate => 5-Aminolevulinate. Reaction R02272. No gene is listed for this step.
(3) 5-Aminolevulinate => Porphobilinogen. Reaction R00036 (DI49_1926), as in step 2 of module M00868.
(4) Porphobilinogen => Hydroxymethylbilane. Reaction R00084 (DI49_0877), as in step 3 of module M00868.
(5) Hydroxymethylbilane => Uroporphyrinogen III. Reaction R03165 (DI49_5097), as in step 4 of module M00868.
(6) Uroporphyrinogen III => Precorrin 2. 2 S-Adenosyl-L-methionine + Uroporphyrinogen III <=> 2 S-Adenosyl-L-homocysteine + Precorrin 2 (R03194, EC 2.1.1.107). Catalysed by uroporphyrin-III C-methyltransferase: DI49_3439.
(7) Precorrin 2 => Sirohydrochlorin. Precorrin 2 + NAD+ <=> Sirohydrochlorin + NADH + H+ (R03947, EC 1.3.1.76). Catalysed by precorrin-2 dehydrogenase / sirohydrochlorin ferrochelatase: DI49_1239.
(8) Sirohydrochlorin => Siroheme. Siroheme + 2 H+ <=> Fe2+ + Sirohydrochlorin (R02864, EC 4.99.1.4). Catalysed by precorrin-2 dehydrogenase / sirohydrochlorin ferrochelatase: DI49_1239.

Heme biosynthesis, bacteria, glutamyl-tRNA => coproporphyrin III => heme (module M00926, partly present)
(1) L-Glutamyl-tRNA(Glu) => (S)-4-Amino-5-oxopentanoate. Reaction R04109. No gene is listed for this step.
(2) (S)-4-Amino-5-oxopentanoate => 5-Aminolevulinate. Reaction R02272. No gene is listed for this step.
(3) 5-Aminolevulinate => Porphobilinogen. Reaction R00036 (DI49_1926), as in step 2 of module M00868.
(4) Porphobilinogen => Hydroxymethylbilane. Reaction R00084 (DI49_0877), as in step 3 of module M00868.
(5) Hydroxymethylbilane => Uroporphyrinogen III. Reaction R03165 (DI49_5097), as in step 4 of module M00868.
(6) Uroporphyrinogen III => Coproporphyrinogen III. Reaction R03197 (DI49_0243), as in step 5 of module M00868.
(7) Coproporphyrinogen III => Coproporphyrin III. Coproporphyrinogen III + 3 Oxygen <=> Coproporphyrin III + 3 Hydrogen peroxide (R04178, EC 1.3.3.15). Catalysed by protoporphyrinogen/coproporphyrinogen III oxidase: DI49_1410.
(8) Coproporphyrin III => Fe-coproporphyrin III. Fe-coproporphyrin III + 2 H+ <=> Coproporphyrin III + Fe2+ (R11329, EC 4.99.1.9). Catalysed by protoporphyrin/coproporphyrin ferrochelatase: DI49_5009.
(9) Fe-coproporphyrin III => Heme. Reaction R11522. No gene is listed for this step.

Coenzyme A biosynthesis, pantothenate => CoA (module M00120, partly present)
(1) Pantothenate => D-4'-Phosphopantothenate. ATP + Pantothenate <=> ADP + D-4'-Phosphopantothenate (R03018, EC 2.7.1.33). Catalysed by type II pantothenate kinase: DI49_0690.
(2) D-4'-Phosphopantothenate => (R)-4'-Phosphopantothenoyl-L-cysteine. Reaction R04230 or R04231. No gene is listed for this step.
(3) (R)-4'-Phosphopantothenoyl-L-cysteine => Pantetheine 4'-phosphate. (R)-4'-Phosphopantothenoyl-L-cysteine <=> Pantetheine 4'-phosphate + CO2 (R03269, EC 4.1.1.36). Catalysed by phosphopantothenoylcysteine decarboxylase: DI49_3287.
(4) Pantetheine 4'-phosphate => Dephospho-CoA. ATP + Pantetheine 4'-phosphate <=> Diphosphate + Dephospho-CoA (R03035, EC 2.7.7.3). Catalysed by pantetheine-phosphate adenylyltransferase: DI49_2239.
(5) Dephospho-CoA => CoA. ATP + Dephospho-CoA <=> ADP + CoA (R00130, EC 2.7.1.24). Catalysed by dephospho-CoA kinase: DI49_0384.

Biotin biosynthesis, pimeloyl-ACP/CoA => biotin (module M00123, partly present)
(1) Pimeloyl-[acyl-carrier protein] => 8-Amino-7-oxononanoate. Reaction R10124. No gene is listed for this step.
(2) New starting compound: Pimeloyl-CoA => 8-Amino-7-oxononanoate. Reaction R03210. No gene is listed for this step.
(3) 8-Amino-7-oxononanoate => 7,8-Diaminononanoate. S-Adenosyl-L-methionine + 8-Amino-7-oxononanoate <=> S-Adenosyl-4-methylthio-2-oxobutanoate + 7,8-Diaminononanoate (R03231, EC 2.6.1.62). Catalysed by adenosylmethionine---8-amino-7-oxononanoate aminotransferase: DI49_4793.
(4) 7,8-Diaminononanoate => Dethiobiotin. ATP + 7,8-Diaminononanoate + CO2 <=> ADP + Orthophosphate + Dethiobiotin (R03182, EC 6.3.3.3). Catalysed by dethiobiotin synthetase: DI49_4792.
(5) Dethiobiotin => Biotin. Dethiobiotin + Sulfur donor + 2 S-Adenosyl-L-methionine + 2 e- + 2 H+ <=> Biotin + 2 L-Methionine + 2 5'-Deoxyadenosine (R01078, EC 2.8.1.6). Catalysed by biotin synthase: DI49_2247.

Glutathione biosynthesis, glutamate => glutathione (module M00118, partly present)
(1) L-Glutamate => gamma-L-Glutamyl-L-cysteine. ATP + L-Glutamate + L-Cysteine <=> ADP + Orthophosphate + gamma-L-Glutamyl-L-cysteine (R00894, EC 6.3.2.2). Catalysed by glutamate---cysteine ligase catalytic subunit: DI49_2919.
(2) gamma-L-Glutamyl-L-cysteine => Glutathione. ATP + gamma-L-Glutamyl-L-cysteine + Glycine <=> ADP + Orthophosphate + Glutathione (R00497, EC 6.3.2.3). Catalysed by glutathione synthase: DI49_2356.

Further reactions
* L-Glutamate => L-Glutamyl-tRNA(Glu). tRNA(Glu) + L-Glutamate + ATP <=> L-Glutamyl-tRNA(Glu) + Diphosphate + AMP (R05578, EC 6.1.1.17). Catalysed by glutamyl-tRNA synthetase: DI49_1737, DI49_2367.
* Malonyl-[acp] methyl ester => 3-Ketoglutaryl-[acp] methyl ester. Malonyl-[acp] methyl ester + Malonyl-[acyl-carrier protein] <=> 3-Ketoglutaryl-[acp] methyl ester + CO2 + Acyl-carrier protein (R10115, EC 2.3.1.179). Catalysed by 3-oxoacyl-[acyl-carrier-protein] synthase II: DI49_1465.
* 3-Ketoglutaryl-[acp] methyl ester => 3-Hydroxyglutaryl-[acp] methyl ester. 3-Ketoglutaryl-[acp] methyl ester + NADPH + H+ <=> 3-Hydroxyglutaryl-[acp] methyl ester + NADP+ (R10116, EC 1.1.1.100). Catalysed by 3-oxoacyl-[acyl-carrier protein] reductase: DI49_3319.
* Glutaryl-[acp] methyl ester => 3-Ketopimeloyl-[acp] methyl ester. Glutaryl-[acp] methyl ester + Malonyl-[acyl-carrier protein] <=> 3-Ketopimeloyl-[acp] methyl ester + CO2 + Acyl-carrier protein (R10119, EC 2.3.1.179). Catalysed by 3-oxoacyl-[acyl-carrier-protein] synthase II: DI49_1465.
* 3-Ketopimeloyl-[acp] methyl ester => 3-Hydroxypimeloyl-[acp] methyl ester. 3-Ketopimeloyl-[acp] methyl ester + NADPH + H+ <=> 3-Hydroxypimeloyl-[acp] methyl ester + NADP+ (R10120, EC 1.1.1.100). Catalysed by 3-oxoacyl-[acyl-carrier protein] reductase: DI49_3319.
* 4-Hydroxy-3-polyprenylbenzoate => 2-Polyprenylphenol. 2-Polyprenylphenol + CO2 <=> 4-Hydroxy-3-polyprenylbenzoate (R04985, EC 4.1.1.98). Catalysed by flavin prenyltransferase: DI49_4415.
* 5-Methoxy-2-methyl-3-(all-trans-polyprenyl)benzene-1,4-diol => 3-Demethylubiquinol. 5-Methoxy-2-methyl-3-(all-trans-polyprenyl)benzene-1,4-diol + Reduced acceptor + Oxygen <=> 3-Demethylubiquinol + Acceptor + H2O (R12067, EC 1.14.99.60). Catalysed by 3-demethoxyubiquinol 3-hydroxylase: DI49_4960.
* D-Fructose 6-phosphate => D-Mannose 6-phosphate. D-Mannose 6-phosphate <=> D-Fructose 6-phosphate (R00772, EC 5.3.1.8). Catalysed by mannose-6-phosphate isomerase: DI49_1397.
* D-Mannose 6-phosphate <=> D-Mannose 1-phosphate (R01818, EC 5.4.2.8). Catalysed by phosphomannomutase: DI49_1612.
* D-Mannose 1-phosphate => GDP-mannose. GTP + D-Mannose 1-phosphate <=> Diphosphate + GDP-mannose (R00885, EC 2.7.7.13). Catalysed by mannose-1-phosphate guanylyltransferase: DI49_1007.
* D-Glucose 1-phosphate => UDP-glucose. UTP + D-Glucose 1-phosphate <=> Diphosphate + UDP-glucose (R00289, EC 2.7.7.9). Catalysed by UTP--glucose-1-phosphate uridylyltransferase: DI49_3335, DI49_4836.
* D-Glucuronate => L-Gulonate. L-Gulonate + NADP+ <=> D-Glucuronate + NADPH + H+ (R01481, EC 1.1.1.2). Catalysed by alcohol dehydrogenase (NADP+): DI49_4407.
* 2-Oxo-3-hydroxy-4-phosphobutanoate <=> O-Phospho-4-hydroxy-L-threonine. O-Phospho-4-hydroxy-L-threonine + 2-Oxoglutarate <=> 2-Oxo-3-hydroxy-4-phosphobutanoate + L-Glutamate (R05085, EC 2.6.1.52). Catalysed by phosphoserine aminotransferase: DI49_5016.
* Pyridoxine phosphate => Pyridoxal phosphate. Pyridoxine phosphate + Oxygen <=> Hydrogen peroxide + Pyridoxal phosphate (R00278, EC 1.4.3.5). Catalysed by pyridoxamine 5'-phosphate oxidase: DI49_1064, DI49_1981.
* L-Valine <=> 3-Methyl-2-oxobutanoic acid. L-Valine + 2-Oxoglutarate <=> 3-Methyl-2-oxobutanoic acid + L-Glutamate (R01214, EC 2.6.1.42). Catalysed by branched-chain amino acid aminotransferase: DI49_2613, DI49_3156.
* 8-Amino-7-(carboxyamino)nonanoate => Dethiobiotin. 8-Amino-7-(carboxyamino)nonanoate + ATP <=> Dethiobiotin + ADP + Orthophosphate (R12934, EC 6.3.3.3). Catalysed by dethiobiotin synthetase: DI49_4792.
* D-Ribose 5-phosphate + D-Glyceraldehyde 3-phosphate + L-Glutamine => Pyridoxal phosphate. D-Ribose 5-phosphate + D-Glyceraldehyde 3-phosphate + L-Glutamine <=> Pyridoxal phosphate + L-Glutamate + 3 H2O + Orthophosphate (R10089, EC 4.3.3.6). Catalysed by pyridoxal 5'-phosphate synthase pdxS subunit: DI49_4184, DI49_5681; pyridoxal 5'-phosphate synthase pdxT subunit: DI49_4183, DI49_5680.
* Chorismate => 4-Amino-4-deoxychorismate. Chorismate + L-Glutamine <=> 4-Amino-4-deoxychorismate + L-Glutamate (R01716, EC 2.6.1.85). Catalysed by para-aminobenzoate synthetase: DI49_4766.
* 4-Amino-4-deoxychorismate => 4-Aminobenzoate. 4-Amino-4-deoxychorismate <=> 4-Aminobenzoate + Pyruvate (R05553, EC 4.1.3.38). Catalysed by 4-amino-4-deoxychorismate lyase: DI49_4376.
* Phylloquinone => Phylloquinol. Phylloquinone + NADH + H+ <=> Phylloquinol + NAD+ (R03816, EC 1.6.5.2). Catalysed by NAD(P)H dehydrogenase (quinone): DI49_0229, DI49_0753, DI49_1081.
* Heme => Heme O. Heme + H2O + trans,trans-Farnesyl diphosphate <=> Heme O + Diphosphate (R07411, EC 2.5.1.141). Catalysed by heme o synthase: DI49_5293.
* Heme O => Heme A. Heme O + H2O + 2 Acceptor <=> Heme A + 2 Reduced acceptor (R07412, EC 1.17.99.9). Catalysed by heme a synthase: DI49_1549.
* GTP => 7,8-Dihydroneopterin 3'-triphosphate. GTP + H2O <=> 7,8-Dihydroneopterin 3'-triphosphate + Formate (R00424, EC 3.5.4.16). Catalysed by GTP cyclohydrolase IA: DI49_2230.
* 4-Methyl-5-(2-phosphooxyethyl)thiazole + 4-Amino-5-hydroxymethyl-2-methylpyrimidine diphosphate => Thiamin monophosphate. 4-Amino-5-hydroxymethyl-2-methylpyrimidine diphosphate + 4-Methyl-5-(2-phosphooxyethyl)thiazole <=> Diphosphate + Thiamin monophosphate (R03223, EC 2.5.1.3). Catalysed by thiamine-phosphate diphosphorylase / hydroxyethylthiazole kinase: DI49_5254.
* Menaquinone => Menaquinol. Menaquinone + H+ + NADH <=> Menaquinol + NAD+ (R02964, EC 1.6.5.2). Catalysed by NAD(P)H dehydrogenase (quinone): DI49_0229, DI49_0753, DI49_1081.
* NAD+ => NADP+. ATP + NAD+ <=> ADP + NADP+ (R00104, EC 2.7.1.23). Catalysed by NAD+ kinase: DI49_3057.
* Dihydrofolate <=> Folate. Dihydrofolate + NAD+ <=> Folate + NADH + H+ (R02235, EC 1.5.1.3). Catalysed by dihydrofolate reductase: DI49_5060.
* Folate => Tetrahydrofolate. Tetrahydrofolate + 2 NAD+ <=> Folate + 2 NADH + 2 H+ (R00937, EC 1.5.1.3). Catalysed by dihydrofolate reductase: DI49_5060.
* Tetrahydrofolate <=> THF-L-glutamate. ATP + Tetrahydrofolate + L-Glutamate <=> ADP + Orthophosphate + THF-L-glutamate (R00942, EC 6.3.2.17). Catalysed by folylpolyglutamate synthase: DI49_5063.
* Folate => Tetrahydrofolate. Tetrahydrofolate + 2 NADP+ <=> Folate + 2 NADPH + 2 H+ (R00940, EC 1.5.1.3). Catalysed by dihydrofolate reductase: DI49_5060.
* Dihydrofolate <=> Folate. Dihydrofolate + NADP+ <=> Folate + NADPH + H+ (R02236, EC 1.5.1.3). Catalysed by dihydrofolate reductase: DI49_5060.
* Thiamine => 5-(2-Hydroxyethyl)-4-methylthiazole + 4-Amino-5-hydroxymethyl-2-methylpyrimidine. Thiamine + H2O <=> 4-Amino-5-hydroxymethyl-2-methylpyrimidine + 5-(2-Hydroxyethyl)-4-methylthiazole + H+ (R02133, EC 3.5.99.2). Catalysed by hydroxymethylpyrimidine/phosphomethylpyrimidine kinase / thiaminase: DI49_2348, DI49_5212.
* 4-Amino-5-hydroxymethyl-2-methylpyrimidine => 4-Amino-2-methyl-5-(phosphooxymethyl)pyrimidine. ATP + 4-Amino-5-hydroxymethyl-2-methylpyrimidine <=> ADP + 4-Amino-2-methyl-5-(phosphooxymethyl)pyrimidine (R03471, EC 2.7.1.49). Catalysed by hydroxymethylpyrimidine/phosphomethylpyrimidine kinase / thiaminase: DI49_2348, DI49_5212.
* 5-(2-Hydroxyethyl)-4-methylthiazole => 4-Methyl-5-(2-phosphooxyethyl)thiazole. ATP + 5-(2-Hydroxyethyl)-4-methylthiazole <=> ADP + 4-Methyl-5-(2-phosphooxyethyl)thiazole (R04448, EC 2.7.1.50). Catalysed by thiamine-phosphate diphosphorylase / hydroxyethylthiazole kinase: DI49_5254.
* Enzyme N6-(dihydrolipoyl)lysine <=> Enzyme N6-(lipoyl)lysine. Enzyme N6-(dihydrolipoyl)lysine + NAD+ <=> Enzyme N6-(lipoyl)lysine + NADH + H+ (R07618, EC 1.8.1.4). Catalysed by dihydrolipoyl dehydrogenase: DI49_1636.
* Pyridoxal <=> Pyridoxal phosphate. ATP + Pyridoxal <=> ADP + Pyridoxal phosphate (R00174, EC 2.7.1.35). Catalysed by pyridoxine kinase: DI49_1363.
* L-Methionine => S-Adenosyl-L-methionine. Orthophosphate + Diphosphate + S-Adenosyl-L-methionine <=> ATP + L-Methionine + H2O (R00177, EC 2.5.1.6). Catalysed by S-adenosylmethionine synthetase: DI49_0665, DI49_3697.
* Nicotinamide => Nicotinate. Nicotinamide + H2O <=> Nicotinate + Ammonia (R01268, EC 3.5.1.19). Catalysed by nicotinamidase: DI49_1930.
* Nicotinate => Nicotinate D-ribonucleotide. Nicotinate D-ribonucleotide + Diphosphate + ADP + Orthophosphate <=> Nicotinate + 5-Phospho-alpha-D-ribose 1-diphosphate + ATP + H2O + H+ (R01724, EC 6.3.4.21). Catalysed by nicotinate phosphoribosyltransferase: DI49_5037.
* Pyridoxine <=> Pyridoxine phosphate. ATP + Pyridoxine <=> ADP + Pyridoxine phosphate (R01909, EC 2.7.1.35). Catalysed by pyridoxine kinase: DI49_1363.
* L-Cysteine => [Enzyme]-S-sulfanylcysteine. [Enzyme]-cysteine + L-Cysteine <=> [Enzyme]-S-sulfanylcysteine + L-Alanine (R07460, EC 2.8.1.7). Catalysed by cysteine desulfurase: DI49_0737.
* 7,8-Dihydrobiopterin => Tetrahydrobiopterin. Tetrahydrobiopterin + NADP+ <=> 7,8-Dihydrobiopterin + NADPH + H+ (R11765, EC 1.5.1.3). Catalysed by dihydrofolate reductase: DI49_5060.
* THF-polyglutamate <=> THF-polyglutamate. ATP + THF-polyglutamate(n) + L-Glutamate <=> ADP + Orthophosphate + THF-polyglutamate(n+1) (R04241, EC 6.3.2.17). Catalysed by folylpolyglutamate synthase: DI49_5063.

Modules complete in this genome
* Ubiquinone biosynthesis, eukaryotes, 4-hydroxybenzoate + polyprenyl-PP => ubiquinone (M00128)
* Adenine ribonucleotide biosynthesis, IMP => ADP,ATP (M00049)
* De novo pyrimidine biosynthesis, glutamine (+ PRPP) => UMP (M00051)
* Pyrimidine ribonucleotide biosynthesis, UMP => UDP/UTP,CDP/CTP (M00052)
* C1-unit interconversion, eukaryotes (M00141)
* Heme biosynthesis, animals and fungi, glycine => heme (M00868)
* Lipoic acid biosynthesis, eukaryotes, octanoyl-ACP => dihydrolipoyl-H (M00882)
* Lipoic acid biosynthesis, octanoyl-CoA => dihydrolipoyl-E2 (M00884)
* Riboflavin biosynthesis, fungi, GTP => riboflavin/FMN/FAD (M00911)
* Pantothenate biosynthesis, 2-oxoisovalerate/spermine => pantothenate (M00913)
* NAD biosynthesis, tryptophan => quinolinate => NAD (M00912)
* Pyridoxal phosphate biosynthesis, R5P + glyceraldehyde-3P + glutamine => pyridoxal-P (M00916)
* Thiamine biosynthesis, pyridoxal-5P => TMP/thiamine/TPP (M00898)
